4-nitrophenol degradation II in an organism or community that the file does not name
Subsystem of GCA_000012845.1 (dienerlab/2026_strain_course), a genome-scale metabolic model of an organism or community that the file does not name. It holds 3 reactions and 1 gene.

1. 3-oxoadipate:NAD+ oxidoreductase (rxn02141_c0), EC 1.3.1.32
   H+ + NADH + Maleylacetate => NAD + 3-Oxoadipate  (cytosol)
   Genes: CP000140_1_2118
   KEGG R02988; MetaNetX MNXR107871

2. 3-oxoadipate:NADP+ oxidoreductase (rxn02142_c0), EC 1.3.1.32
   H+ + NADPH + Maleylacetate => NADP + 3-Oxoadipate  (cytosol)
   Genes: CP000140_1_2118
   KEGG R02989; MetaNetX MNXR107872

3. maleylacetate reductase (rxn16086_c0), EC 1.3.1.32
   H+ + NADH + 5-Methylmaleylacetate => NAD + 2-Methyl-3-oxoadipate  (cytosol)
   Genes: CP000140_1_2118